A KEGG organism pathway
Organism: Dietzia sp. DQ12-45-1b (Prokaryotes > Bacteria > Actinomycetota > Dietzia)
The steps and any description are KEGG's general ones. This genome's genes are matched to them by orthology.
Only part of this genome's gene assignments is listed here.

## Reactions
2,3-Dihydroxybenzoate => Enterochelin. 6 ATP + 3 2,3-Dihydroxybenzoate + 3 L-Serine <=> Enterochelin + 6 AMP + 6 Diphosphate (R07644, EC 6.3.2.14). Catalysed by enterobactin synthetase component D / holo-[acyl-carrier protein] synthase: GJR88_02840.

This pathway is Biosynthesis of siderophore group nonribosomal peptides - Dietzia sp. DQ12-45-1b.
KEGG pathway did01053
Class: Metabolism > Metabolism of terpenoids and polyketides
